# Base excision repair - Chlamydia trachomatis E/150
KEGG pathway ctk03410
Organism: Chlamydia trachomatis E/150 (Prokaryotes > Bacteria > Chlamydiota > Chlamydia)
Projected from a reference pathway through KEGG orthologs, so not all of it need apply to this organism.
Class: Genetic Information Processing > Replication and repair

Base excision repair (BER) is the predominant DNA damage repair pathway for the processing of small base lesions, derived from oxidation and alkylation damages. BER is normally defined as DNA repair initiated by lesion-specific DNA glycosylases and completed by either of the two sub-pathways: short-patch BER where only one nucleotide is replaced and long-patch BER where 2-13 nucleotides are replaced. Each sub-pathway of BER relies on the formation of protein complexes that assemble at the site of the DNA lesion and facilitate repair in a coordinated fashion. This process of complex formation appears to provide an increase in specificity and efficiency to the BER pathway, thereby facilitating the maintenance of genome integrity by preventing the accumulation of highly toxic repair intermediates.

Genes
  E150_03710: endonuclease III [K10773; EC 3.2.2.-, 4.2.99.18]
  E150_03210: uracil-DNA glycosylase [K03648; EC 3.2.2.27]
  E150_00565: putative DNA glycosylase [K03575; EC 3.2.2.31]
  E150_03310: endonuclease IV [K01151; EC 3.1.21.2]
  E150_02350: single-stranded-DNA-specific exonuclease [K07462; EC 3.1.-.-]
  ligA (E150_00775): NAD-dependent DNA ligase LigA [K01972; EC 6.5.1.2]
